lane122s000602_bin.1.o (franciscozorrilla/soil_auxo): Citric Acid Cycle
Organism: an organism or community that the file does not name
9 reactions and 10 genes.
The model file names no subsystems; reactions are grouped by the subsystem or pathway that their identifiers have in BiGG, VMH, KEGG or MetaCyc, so a group may be only a fragment of its pathway.

- 2-Demethylmenaquinol 8 + Fumarate -> 2-Demethylmenaquinone 8 + Succinate in the cytosol. Fumarate reductase (EC 1.3.99.1), no gene assigned.
- ATP + CoA + Succinate <-> ADP + Phosphate + Succinyl-CoA in the cytosol. Succinyl-CoA synthetase (ADP-forming) (EC 6.2.1.5), encoded by k141_313562_flag_1_multi_6_0000_len_5227_2.
- Fumarate + H2O <-> L-Malate in the cytosol. Fumarase (EC 4.2.1.2), encoded by k141_358687_flag_1_multi_7_0000_len_7848_2.
- L-Malate + NAD+ <-> H+ + NADH + Oxaloacetate in the cytosol. Malate dehydrogenase (EC 1.1.1.299, 1.1.1.37), encoded by k141_466229_flag_1_multi_7_7920_len_5424_5.
- Acetyl-CoA + H2O + Oxaloacetate -> Citrate + CoA + H+ in the cytosol. Citrate synthase (EC 2.3.3.1, 2.3.3.16, 2.3.3.3), encoded by k141_466229_flag_1_multi_7_7920_len_5424_2.
- Citrate -> Acetate + Oxaloacetate in the cytosol. Citrate lyase (EC 4.1.3.6), encoded by k141_360893_flag_0_multi_7_6782_len_18557_4.
- Isocitrate + NADP+ <-> 2-Oxoglutarate + CO2 + NADPH in the cytosol. Isocitrate dehydrogenase (NADP) (EC 1.1.1.42), encoded by k141_466229_flag_1_multi_7_7920_len_5424_4.
- 2-Oxoglutarate + CoA + NAD+ -> CO2 + NADH + Succinyl-CoA in the cytosol. 2-Oxogluterate dehydrogenase (EC 1.2.1.52, 1.2.4.2, 1.8.1.4, 2.3.1.61), encoded by k141_393039_flag_1_multi_8_0000_len_7805_5 or k141_398510_flag_0_multi_9_7253_len_33082_6 or k141_530138_flag_0_multi_5_3916_len_7184_3.
- 2-Oxoglutarate + H+ -> CO2 + Succinic semialdehyde in the cytosol. 2 oxoglutarate decarboxylase (EC 4.1.1.71), encoded by k141_615437_flag_1_multi_10_0000_len_2987_1.